Lysine degradation in Hydrogenobacter thermophilus (strain DSM 6534 / IAM 12695 / TK-6)
Subsystem of Path2Models BMID000000142515, a genome-scale metabolic model of Hydrogenobacter thermophilus (strain DSM 6534 / IAM 12695 / TK-6). It holds 4 reactions and 1 gene.
The model assigns no subsystems; reactions are grouped by the KEGG pathway of their KEGG reaction, so a group may be only a fragment of its pathway. Arrows are two-way because the pipeline did not curate directions.

1. L-3-Aminobutyryl-CoA ammonia-lyase, EC 4.3.1.14
   NH4(+) + crotonoyl-CoA(4-) <-> L-3-aminobutanoyl-CoA(3-)  (intracellular)

2. L-Lysine 2,3-aminomutase, EC 5.4.3.2
   L-lysinium(1+) <-> (3S)-3,6-diammoniohexanoate  (intracellular)
   Genes: MetaCyc_GC72_1673_MONOMER

3. (3S)-3,6-Diaminohexanoate 5,6-aminomutase, EC 5.4.3.3
   (3S)-3,6-diammoniohexanoate <-> (3S,5S)-3,5-diammoniohexanoate  (intracellular)

4. L-erythro-3,5-diaminohexanoate:NAD+ oxidoreductase (deaminating), EC 1.4.1.11, 1.4.1.-
   H(+) + NADH(2-) + NH4(+) + (5S)-5-amino-3-oxohexanoic acid zwitterion <-> (3S,5S)-3,5-diammoniohexanoate + H2O + NAD(+)  (intracellular)